568814.3 (emmamglass/Bacterial_Pathogens_GENRE_Database): Fructose and mannose metabolism
Organism: Streptococcus suis BM407
11 reactions and 20 genes.
The model file names no subsystems; reactions are grouped by the subsystem or pathway that their identifiers have in BiGG, VMH, KEGG or MetaCyc, so a group may be only a fragment of its pathway.
Gene identifiers with a prefix, such as ful:C4N20_04100, appear to be sequence matches in KEGG and can belong to other species.

1. Mannose-1-Phosphate Guanylyltransferase, EC 2.7.7.13
   D-Mannose1-phosphate + GTP => PPi + GDP-mannose  (cytosol)
   Genes: ful:C4N20_04100

2. Protein-N(pai)-phosphohistidine:sugar N(pai)-phosphotransferase, EC 2.7.1.69
   beta-D-Mannose + Protein N-pros-phosphohistidine <=> D-mannose-6-phosphate + Protein histidine  (cytosol)
   Genes: lzh:D1B17_12095 or ssb:SSUBM407_1657 or ssb:SSUBM407_0392 or ssb:SSUBM407_1659 or ssb:SSUBM407_0393 or lpq:AF91_15385 or ssb:SSUBM407_1658 or lalw:BTM29_03550 or sst:SSUST3_0476 or ssb:SSUBM407_0391

3. D-mannose-6-phosphate aldose-ketose-isomerase, EC 5.3.1.8
   D-mannose-6-phosphate <=> 6-O-phosphonato-beta-D-fructofuranose  (cytosol)
   Genes: ssb:SSUBM407_1497

4. ATP:D-fructose 6-phosphotransferase, EC 2.7.1.1, 2.7.1.4
   ATP + D-Fructose <=> ADP + H+ + 6-O-phosphonato-beta-D-fructofuranose  (cytosol)
   Genes: ssb:SSUBM407_1690

5. D-Mannose 6-phosphate 1,6-phosphomutase, EC 5.4.2.8
   D-Mannose1-phosphate <=> D-mannose-6-phosphate  (cytosol)
   Genes: efq:DR75_2627

6. Protein-N(pai)-phosphohistidine:sugar N(pai)-phosphotransferase, EC 2.7.1.69
   D-Fructose + Protein N-pros-phosphohistidine <=> D-fructose-1-phosphate + Protein histidine  (cytosol)
   Genes: ssb:SSUBM407_1067

7. Fructose-1-Phosphate Kinase, EC 2.7.1.56
   ATP + D-fructose-1-phosphate <=> ADP + H+ + D-fructose-1,6-bisphosphate  (cytosol)
   Genes: ssb:SSUBM407_1068

8. D-Fructose 1-phosphate D-glyceraldehyde-3-phosphate-lyase, EC 4.1.2.13
   D-fructose-1-phosphate <=> Glycerone-phosphate + D-Glyceraldehyde  (cytosol)
   Genes: ssb:SSUBM407_0302

9. ATP:D-glyceraldehyde 3-phosphotransferase, EC 2.7.1.28
   D-Glyceraldehyde + ATP <=> ADP + H+ + Glyceraldehyde3-phosphate  (cytosol)
   Genes: llc:LACR_0250

10. Protein-N(pai)-phosphohistidine:sugar N(pai)-phosphotransferase, EC 2.7.1.69
   D-Mannitol + Protein N-pros-phosphohistidine <=> 1-O-phosphonato-D-mannitol + Protein histidine  (cytosol)
   Genes: dat:HRM2_08670

11. D-Allose-6-Phosphate Aldose-Ketose-Isomerase, EC 5.3.1.-
   D-Allose 6-phosphate <=> Allulose 6-phosphate  (cytosol)
   Genes: sde:Sde_0612

Genes: ful:C4N20_04100, lzh:D1B17_12095, ssb:SSUBM407_1657, ssb:SSUBM407_0392, ssb:SSUBM407_1659, ssb:SSUBM407_0393, lpq:AF91_15385, ssb:SSUBM407_1658, lalw:BTM29_03550, sst:SSUST3_0476, ssb:SSUBM407_0391, ssb:SSUBM407_1497, sde:Sde_0612, llc:LACR_0250, ssb:SSUBM407_1690, ssb:SSUBM407_1067, dat:HRM2_08670, ssb:SSUBM407_1068, efq:DR75_2627, ssb:SSUBM407_0302